# Cardiolipin Biosynthesis CL(10:0/16:0/20:1(13Z)/24:1(9Z)) (PW005303)

Organism: Saccharomyces cerevisiae S288C
Source: YMDB

## Reactions of these enzymes among the pathway's metabolites
1. PA(10:0/16:0) + Hydrogen Ion + Cytidine triphosphate => Pyrophosphate + CDP-DG(10:0/16:0); enzyme: Phosphatidate cytidylyltransferase (CDS1), Phosphatidate cytidylyltransferase, mitochondrial (TAM41)
2. CDP-DG(10:0/16:0) + Glycerol 3-phosphate => PGP(16:0/16:0) + Hydrogen Ion + Cytidine monophosphate; enzyme: CDP-diacylglycerol--glycerol-3-phosphate 3-phosphatidyltransferase (PGS1)
3. PGP(16:0/16:0) + water => phosphate + PG(16:0/16:0); enzyme: Phosphatidylglycerophosphatase GEP4, mitochondrial (GEP4)
4. PG(16:0/16:0) + CDP-DG(20:1(13Z)/24:1(9Z)) => Cytidine monophosphate + Hydrogen Ion + CL(10:0/16:0/20:1(13Z)/24:1(9Z)); enzyme: Cardiolipin synthase (CRD1)
5. CL(10:0/16:0/20:1(13Z)/24:1(9Z)) => 1-MLCL(0:0/10:0/16:0/20:1(13Z)); enzyme: Cld1p (N1P9W4)
6. 2-MLCL(16:0/16:0/16:0/0:0) => CL(10:0/16:0/20:1(13Z)/24:1(9Z)); enzyme: Taz1p (N1NWI7)

## Proteins
Probable 1-acyl-sn-glycerol-3-phosphate acyltransferase (SLC1, YDL052C, P33333); Glycerol-3-phosphate O-acyltransferase 1 (GPT1, YBL011W, P32784); Glycerol-3-phosphate O-acyltransferase 2 (GPT2, YKR067W, P36148); Lysophospholipid acyltransferase (ALE1, YOR175C, Q08548); CDP-diacylglycerol--glycerol-3-phosphate 3-phosphatidyltransferase (PGS1, YCL004W, P25578); Phosphatidate cytidylyltransferase (CDS1, YBR029C, P38221); Cardiolipin synthase (CRD1, YDL142C, Q07560); Lipase 5 (TGL5, YOR081C, Q12043); Lipase 4 (TGL4, YKR089C, P36165); Phosphatidylglycerophosphatase GEP4, mitochondrial (GEP4, YHR100C, P38812); Taz1p (N1NWI7); Cld1p (N1P9W4); Mitochondrial distribution and morphology protein 35 (MDM35, YKL053C-A, O60200); Mitochondrial distribution and morphology protein 10 (MDM10, YAL010C, P18409); Maintenance of mitochondrial morphology protein 1 (MMM1, YLL006W, P41800); Mitochondrial distribution and morphology protein 34 (MDM34, YGL219C, P53083); Phosphatidate cytidylyltransferase, mitochondrial (TAM41, YGR046W, P53230); Protein UPS1, mitochondrial (UPS1, YLR193C, Q05776); Lysophosphatidic acid:oleoyl-CoA acyltransferase 1 (LOA1, YPR139C, Q06508); Mitochondrial distribution and morphology protein 12 (MDM12, YOL009C, Q92328)

## Metabolites
Coenzyme A; Glycerol 3-phosphate; Pyrophosphate; LPA(16:0/0:0); Cytidine triphosphate; Palmityl-CoA; Dihydroxyacetone phosphate; Cytidine monophosphate; NADPH; NADP; hexadec-2-enoyl-CoA; palmitoyl-CoA; hydron; water; phosphate; PA(16:0/16:1(9Z)); CL(10:0/16:0/20:1(13Z)/24:1(9Z)); 1-MLCL(0:0/10:0/16:0/20:1(13Z)); 2-MLCL(16:0/16:0/16:0/0:0); CDP-DG(10:0/16:0); CDP-DG(20:1(13Z)/24:1(9Z)); PA(10:0/16:0); PGP(16:0/16:0); PG(16:0/16:0); Glycerone phosphate